One subsystem of Path2Models BMID000000142136, a genome-scale metabolic model of Mycobacterium tuberculosis (strain CCDC5180): 19 reactions and 46 genes.
The model assigns no subsystems; reactions are grouped by the KEGG pathway of their KEGG reaction, so a group may be only a fragment of its pathway. Arrows are two-way because the pipeline did not curate directions.

1. Acetyl-CoA:acetyl-CoA C-acetyltransferase, EC 2.3.1.16, 2.3.1.9
   CoA + acetoacetyl-CoA(4-) <-> 2 acetyl-CoA(4-)  (intracellular)
   Genes: CCDC5180_0225 or CCDC5180_0787 or CCDC5180_0836 or CCDC5180_0984 or CCDC5180_1217 or CCDC5180_1702 or CCDC5180_3216 or CCDC5180_3239 or CCDC5180_3249
   KEGG R00238

2. 3-Oxopropanoate:NAD+ oxidoreductase (decarboxylating, CoA-acetylating), EC 1.2.1.-, 1.2.1.18, 1.2.1.27
   CoA + 3-oxopropanoate + NAD(+) <-> NADH(2-) + CO(2) + acetyl-CoA(4-)  (intracellular)
   Genes: CCDC5180_0688
   KEGG R00705

3. 3-Oxopropanoate:NADP+ oxidoreductase (decarboxylating, CoA-acetylating), EC 1.2.1.-, 1.2.1.18
   CO(2) + acetyl-CoA(4-) + NADPH <-> CoA + 3-oxopropanoate + NADP(+)  (intracellular)
   Genes: CCDC5180_0688
   KEGG R00706

4. beta-alanine:2-oxoglutarate aminotransferase, EC 2.6.1.19, 2.6.1.55
   3-oxopropanoate + L-glutamate <-> beta-alanine zwitterion + 2-oxoglutarate  (intracellular)
   Genes: CCDC5180_2358
   KEGG R00908

5. L-Alanine:3-oxopropanoate aminotransferase, EC 2.6.1.18
   3-oxopropanoate + L-alanine zwitterion <-> beta-alanine zwitterion + pyruvate  (intracellular)
   Genes: CCDC5180_2358
   KEGG R00907

6. 3-oxopropanoate:NADP+ oxidoreductase (CoA-malonylating), EC 1.2.1.-, 1.2.1.18, 1.2.1.75
   H(+) + malonyl-CoA(5-) + NADPH <-> CoA + 3-oxopropanoate + NADP(+)  (intracellular)
   Genes: CCDC5180_0688
   KEGG R00740

7. Acetyl-CoA:carbon-dioxide ligase (ADP-forming), EC 6.4.1.2
   H(+) + malonyl-CoA(5-) + ADP + phosphate <-> acetyl-CoA(4-) + ATP + bicarbonate  (intracellular)
   Genes: CCDC5180_0827 or CCDC5180_2277 or CCDC5180_2994
   KEGG R00742

8. Propanoyl-CoA:carbon-dioxide ligase (ADP-forming), EC 6.4.1.3
   H(+) + (S)-methylmalonyl-CoA(5-) + ADP + phosphate <-> ATP + bicarbonate + propionyl-CoA(4-)  (intracellular)
   Genes: CCDC5180_0889 or CCDC5180_2990
   KEGG R01859

9. (S)-Methylmalonate semialdehyde:NAD+ oxidoreductase (CoA-propanoylating), EC 1.2.1.27
   CoA + NAD(+) + (S)-methylmalonate semialdehyde <-> NADH(2-) + CO(2) + propionyl-CoA(4-)  (intracellular)
   Genes: CCDC5180_0688
   KEGG R00935

10. 3-Oxopropanoate:NAD+ oxidoreductase (decarboxylating, CoA-acetylating), EC 1.2.1.18
   H(+) + NADH(2-) + (R)-methylmalonyl-CoA(5-) <-> CoA + NAD(+) + (S)-methylmalonate semialdehyde  (intracellular)
   Genes: CCDC5180_0688
   KEGG R03381

11. propanoyl-CoA:phosphate propanoyltransferase, EC 2.3.1.8, 2.3.1.n10
   CoA + propanoyl phosphate <-> propionyl-CoA(4-) + phosphate  (intracellular)
   Genes: CCDC5180_0377
   KEGG R00921

12. Propionyladenylate:CoA propionyltransferase, EC 6.2.1.1, 6.2.1.17
   H(+) + AMP + propionyl-CoA(4-) <-> CoA + propanoyl-AMP(1-)  (intracellular)
   Genes: CCDC5180_3347
   KEGG R00926

13. ATP:propanoate adenylyltransferase, EC 2.8.3.1, 6.2.1.1, 6.2.1.17
   H(+) + ATP + propionate <-> diphosphate(3-) + propanoyl-AMP(1-)  (intracellular)
   Genes: CCDC5180_3347
   KEGG R01354

14. 3-Hydroxypropionyl-CoA hydro-lyase, EC 4.2.1.116, 4.2.1.17
   H2O + acryloyl-CoA(4-) <-> 3-hydroxypropanoyl-CoA(4-)  (intracellular)
   Genes: CCDC5180_0205 or CCDC5180_0422 or CCDC5180_0582 or CCDC5180_0616 or CCDC5180_0618 or CCDC5180_0788 or CCDC5180_0828 or CCDC5180_0887 or CCDC5180_0980 or CCDC5180_0981 or CCDC5180_1047 or CCDC5180_1048 or CCDC5180_1360 or CCDC5180_1765 or CCDC5180_2263 or CCDC5180_2432 or CCDC5180_2560 or CCDC5180_2761 or CCDC5180_3075 or CCDC5180_3209 or CCDC5180_3243 or CCDC5180_3452
   KEGG R03045

15. 2-Hydroxybutane-1,2,3-tricarboxylate hydro-lyase, EC 4.2.1.79
   (2R,3S)-2-methylcitrate <-> (Z)-but-2-ene-1,2,3-tricarboxylate + H2O  (intracellular)
   Genes: CCDC5180_1035
   KEGG R04424

16. ATP:propanoate phosphotransferase, EC 2.7.2.1, 2.7.2.15
   ATP + propionate <-> propanoyl phosphate + ADP  (intracellular)
   Genes: CCDC5180_0378
   KEGG R01353

17. Succinate:CoA ligase (ADP-forming), EC 6.2.1.4, 6.2.1.5
   ADP + phosphate + succinyl-CoA(5-) <-> CoA + succinate(2-) + ATP  (intracellular)
   Genes: CCDC5180_0868 or CCDC5180_0869
   KEGG R00405

18. Succinate:CoA ligase (GDP-forming), EC 6.2.1.4
   H(+) + CoA + succinate(2-) + GTP <-> GDP(2-) + phosphate + succinyl-CoA(5-)  (intracellular)
   Genes: CCDC5180_0868 or CCDC5180_0869
   KEGG R00432

19. (R)-Methylmalonyl-CoA CoA-carbonylmutase, EC 5.4.99.2
   succinyl-CoA(5-) <-> (R)-methylmalonyl-CoA(5-)  (intracellular)
   Genes: CCDC5180_1380 or CCDC5180_1381
   KEGG R00833

Genes: CCDC5180_0868, CCDC5180_0869, CCDC5180_0225, CCDC5180_0787, CCDC5180_0836, CCDC5180_0984, CCDC5180_1217, CCDC5180_1702, CCDC5180_3216, CCDC5180_3239, CCDC5180_3249, CCDC5180_1380, CCDC5180_1381, CCDC5180_0889, CCDC5180_2990, CCDC5180_0688, CCDC5180_0205, CCDC5180_0422, CCDC5180_0582, CCDC5180_0616, CCDC5180_0618, CCDC5180_0788, CCDC5180_0828, CCDC5180_0887, CCDC5180_0980, CCDC5180_0981, CCDC5180_1047, CCDC5180_1048, CCDC5180_1360, CCDC5180_1765, CCDC5180_2263, CCDC5180_2432, CCDC5180_2560, CCDC5180_2761, CCDC5180_3075, CCDC5180_3209, CCDC5180_3243, CCDC5180_3452, CCDC5180_2358, CCDC5180_0827, CCDC5180_2277, CCDC5180_2994, CCDC5180_0377, CCDC5180_1035, CCDC5180_3347, CCDC5180_0378

Subsystem: Propanoate metabolism